Xylan Metabolism in an organism or community that the file does not name
Subsystem of SRR9206067.asm1 (Gibbons-Lab/2021_microbiome_course_data), a genome-scale metabolic model of an organism or community that the file does not name. It holds 4 reactions and 2 genes.
The model file names no subsystems; reactions are grouped by the subsystem or pathway that their identifiers have in BiGG, VMH, KEGG or MetaCyc, so a group may be only a fragment of its pathway.

1. Alpha-glucuronidase, de-branching xylan (GLCURS1)
   H2O + Xylan (4 backbone units, 1 glcur side chain) ⇌ D-Glucuronate + Xylotetraose  (cytosol)

2. Exo-xylosidase (XYLOS1)
   3 H2O + Xylotetraose ⇌ 4 D-Xylose  (cytosol)
   Genes: k141_22_149 or k141_54_353

3. Exo-xylosidase (XYLOS2)
   2 H2O + Xylotriose ⇌ 3 D-Xylose  (cytosol)
   Genes: k141_22_149 or k141_54_353

4. Exo-xylosidase (XYLOS3)
   H2O + Xylobiose ⇌ 2 D-Xylose  (cytosol)
   Genes: k141_22_149 or k141_54_353